Organism: Bos taurus
Category: Metabolic
Propagated by homology from PW042646

## Reactions
1. NADH + Dihydroxyacetone phosphate + Hydrogen Ion => NAD + Glycerol 3-phosphate; catalysed by Glycerol-3-phosphate dehydrogenase [NAD(+)], cytoplasmic (GPD1)
2. Isodocosanoyl-CoA + Glycerol 3-phosphate => Coenzyme A + LPA(i-22:0/0:0); catalysed by Dihydroxyacetone phosphate acyltransferase (GNPAT)
3. Transport: LPA(i-22:0/0:0) [Mitochondrial Outer Membrane] => LPA(i-22:0/0:0) [Endoplasmic Reticulum Membrane]
4. LPA(i-22:0/0:0) + Palmityl-CoA => Coenzyme A + PA(i-22:0/16:0); catalysed by 1-acyl-sn-glycerol-3-phosphate acyltransferase alpha (AGPAT1)
5. Water + PA(i-22:0/16:0) => DG(i-22:0/16:0/0:0) + Phosphate; catalysed by Lipin 1 (LPIN1)
6. DG(i-22:0/16:0/0:0) + Isododecanoyl-CoA => Coenzyme A + TG(i-22:0/16:0/i-12:0); catalysed by Diacylglycerol O-acyltransferase 1 (DGAT1)

## Linked pathways
Glycolysis via Dihydroxyacetone phosphate

## Proteins
Glycerol-3-phosphate dehydrogenase [NAD(+)], cytoplasmic (GPD1, Q5EA88); Dihydroxyacetone phosphate acyltransferase (GNPAT, A4IF87); Lipin 1 (LPIN1, E1BPE8); Diacylglycerol O-acyltransferase 1 (DGAT1, Q8MK44); 1-acyl-sn-glycerol-3-phosphate acyltransferase alpha (AGPAT1, Q95JH2)

## Metabolites
Coenzyme A; DG(i-22:0/16:0/0:0); Dihydroxyacetone phosphate; Glycerol 3-phosphate; Hydrogen Ion; Isodocosanoyl-CoA; Isododecanoyl-CoA; LPA(i-22:0/0:0); NAD; NADH; PA(i-22:0/16:0); Palmityl-CoA; Phosphate; TG(i-22:0/16:0/i-12:0); Water

## Summary
A triglyceride (TG, triacylglycerol, TAG, or triacylglyceride) is an ester derived from glycerol and three fatty acids. Triglycerides are the main constituents of body fat in humans and other animals, as well as vegetable fat. They are also present in the blood to enable the bidirectional transference of adipose fat and blood glucose from the liver, and are a major component of human skin oils (Wikipedia). De novo biosynthesis of triglycerides is also known as the phosphatidic acid pathway, and it is mainly associated with the liver and adipose tissue. All membrane-localized enzymes are coloured dark green in the image. First, dihydroxyacetone phosphate (or glycerone phosphate) from glycolysis is used by the cytosolic enzyme glycerol-3-phosphate dehydrogenase [NAD(+)] to synthesize sn-glycerol 3-phosphate. Second, the mitochondrial outer membrane enzyme glycerol-3-phosphate acyltransferase esterifies an acyl-group to the sn-1 position of sn-glycerol 3-phosphate to form 1-acyl-sn-glycerol 3-phosphate (lysophosphatidic acid or LPA). The next three steps are localized to the endoplasmic reticulum membrane. The enzyme 1-acyl-sn-glycerol-3-phosphate acyltransferase converts LPA into phosphatidic acid (1,2-diacyl-sn-glycerol 3-phosphate) by esterifying an acyl-group to the sn-2 position of the glycerol backbone. Next, magnesium-dependent phosphatidate phosphatase catalyzes the conversion of phosphatidic acid into diacylglycerol. Last, the enzyme diacylglycerol O-acyltransferase synthesizes triacylglycerol from diacylglycerol and a fatty acyl-CoA.

## References
PMID 8944226

Pathway: De Novo Triacylglycerol Biosynthesis TG(i-22:0/16:0/i-12:0) (SMP0111558, PW112601)